One subsystem of bin19.mdl (vicru93/Community-scale-metabolic-modelling-in-AD), a genome-scale metabolic model of an organism or community that the file does not name: 7 reactions and 2 genes.
The model file names no subsystems; reactions are grouped by the subsystem or pathway that their identifiers have in BiGG, VMH, KEGG or MetaCyc, so a group may be only a fragment of its pathway.

reaction | equation | compartment | EC | gene rule | PMID
1-Deoxy-D-xylulose kinase | ATP + 1-Deoxy-D-xylulose → ADP + H+ + 1-deoxy-D-xylulose5-phosphate | cytosol | 2.7.1.- | bin19.fa_assembly.RAST.CDS.405_mRNA and bin19.fa_assembly.RAST.CDS.405 | -
2-octaprenyl-6-methoxyphenol hydroxylase (anaerobic) | 2-Octaprenyl-6-methoxyphenol + 3 H2O + 2 ATP + NAD → 2-Octaprenyl-6-methoxy-1,4-benzoquinol + NADH + 2 ADP + 2 Phosphate + 3 H+ | cytosol | - | - | -
2C-methyl-D-erythritol 2,4 cyclodiphosphate dehydratase | NADH + H+ + 2-C-methyl-D-erythritol2-4-cyclodiphosphate → H2O + NAD + 1-Hydroxy-2-methyl-2-butenyl 4-diphosphate | cytosol | - | - | -
protoporphyrinogen oxidase (anaerobic) | ProtoporphyrinogenIX + 3 Fumarate → Protoporphyrin + 3 Succinate | cytosol | 1.3.3.4 | - | -
S-adenosylmethione:2-demethylmenaquinone methyltransferase | S-Adenosyl-L-methionine + 2-Demethylmenaquinone 8 → S-Adenosyl-homocysteine + H+ + Menaquinone 8 | cytosol | - | - | -
2-Octaprenyl-3-methyl-6-methoxy-1,4-benzoquinol hydroxylase (anaerobic) | 2-Octaprenyl3-methyl-6-methoxy- 1,4-benzoquinol + 3 H2O + 2 ATP + NAD → NADH + 2 ADP + 2 Phosphate + 3 H+ + 2-Octaprenyl-3-methyl-5-hydroxy-6-methoxy-1,4-benzoquinol | cytosol | - | - | -
2-Octaprenylphenol hydroxylase (anaerobic) | 2-Octaprenylphenol + 3 H2O + 2 ATP + NAD → 2-Octaprenyl-6-hydroxyphenol + NADH + 2 ADP + 2 Phosphate + 3 H+ | cytosol | - | - | -

Subsystem: Cofactor and Prosthetic Group Biosynthesis